2420310.3 (emmamglass/PATHGENN): Methane metabolism
Organism: Streptococcus sp. FDAARGOS_522
8 reactions and 8 genes.
The model file names no subsystems; reactions are grouped by the subsystem or pathway that their identifiers have in BiGG, VMH, KEGG or MetaCyc, so a group may be only a fragment of its pathway.
Identifiers like sagm:BSA_11440 are KEGG genes, often of other species, which seem to stand in for this genome's matching genes.

1. 5,10-methylenetetrahydromethanopterin:glycine hydroxymethyltransferase (rxn15964_c), EC 2.1.2.-, 2.1.2.1
   H4MPT + L-Serine <=> 5,10-Methylenetetrahydromethanopterin + H2O + Glycine  (cytosol)
   Genes: sagm:BSA_11440

2. (2S)-Lactyl-2-Diphospho-5'-Guanosine:7,8-Didemethyl-8-Hydroxy-5-Deazariboflavin Lactylphosphotransferase (rxn16235_c), EC 2.7.8.28
   7,8-didemethyl-8-hydroxy-5-deazariboflavin + lactyl-(2)-diphospho-(5')-guanosine => 10-[(2S,3S,4R)-5-{[(1S)-1-carboxylatoethyl phosphonato]oxy}-2,3,4-trihydroxypentyl]-8-hydroxy- 2,4-dioxo-2H,3H,4H,10H-pyrimido[4,5-b]quinolin-3-ide + H+ + GMP  (cytosol)
   Genes: msj:MSSAC_0660

3. D-Arabino-Hex-3-Ulose-6-Phosphate Isomerase (rxn03644_c), EC 5.3.1.27
   D-arabino-6-Phospho-hex-3-ulose <=> D-fructose-6-phosphate  (cytosol)
   Genes: mst:Msp_0247

4. Phosphofructokinase (rxn34257_c), EC 2.7.1.11
   ATP + D-fructose-6-phosphate <=> D-fructose-1,6-bisphosphate + ADP + H+  (cytosol)
   Genes: sag:SAG0940

5. Fructose-1,6-Bisphosphatase, Putative / D-Fructose-1,6-Bisphosphate 1-Phosphohydrolase, Putative / Fbpase, Putative (rxn31218_c), EC 3.1.3.11
   H2O + D-fructose-1,6-bisphosphate <=> Phosphate + D-fructose-6-phosphate  (cytosol)
   Genes: sag:SAG0516

6. Fructose-Bisphosphate Aldolase, Putative (rxn31335_c), EC 4.1.2.13
   Glycerone-phosphate + Glyceraldehyde3-phosphate <=> D-fructose-1,6-bisphosphate  (cytosol)
   Genes: sag:SAG0127

7. N,N,N-Trimethylamine,Nadph:Oxygen Oxidoreductase (N-Oxide-Forming) (rxn03899_c), EC 1.14.13.148, 1.14.13.8
   (CH3)3N + NADH + O2 => (CH3)3NO + H2O + NAD  (cytosol)
   Genes: este:HNV03_09870

8. rxn07849 (rxn07849_c), EC 1.2.99.5
   Formylmethanofuran + H2O <=> Methanofuran + Formate  (cytosol)
   Genes: mhi:Mhar_0798

Genes: sag:SAG0940, sagm:BSA_11440, msj:MSSAC_0660, mst:Msp_0247, este:HNV03_09870, sag:SAG0516, mhi:Mhar_0798, sag:SAG0127